One subsystem of GCA_001025215.1 (dienerlab/2026_strain_course), a genome-scale metabolic model of an organism or community that the file does not name: 15 reactions and 4 genes.

- ATP + NAD -> H+ + ADP + NADP in the cytosol. ATP:NAD+ 2'-phosphotransferase (EC 2.7.1.23), encoded by AP012330_1_1021.
- NAD + NADPH <-> NADP + NADH in the cytosol. NADPH:NAD+ oxidoreductase (B-specific) (EC 7.1.1.1), encoded by AP012330_1_814 and AP012330_1_816.
- H2O + NADP -> Phosphate + NAD in the cytosol. NADP+ 2'-phosphohydrolase (EC 3.1.3.2, 3.1.3.1), encoded by AP012330_1_406.
- H2O + FMN -> Phosphate + Riboflavin in the cytosol. Riboflavin-5-phosphate phosphohydrolase (acid optimum) (EC 3.1.3.2, 3.1.3.1), encoded by AP012330_1_406.
- H2O + Glycerone-phosphate -> Phosphate + Glycerone in the cytosol. Glycerone phosphate phosphohydrolase (alkaline optimum) (EC 3.1.3.2, 3.1.3.1), encoded by AP012330_1_406.
- H2O + Thiamine phosphate -> Phosphate + Thiamin in the cytosol. thiamin monophosphate phosphohydrolase (EC 3.1.3.2, 3.1.3.1), encoded by AP012330_1_406.
- H2O + 4-Nitrophenyl phosphate -> Phosphate + PNP in the cytosol. 4-Nitrophenyl phosphate phosphohydrolase (EC 3.1.3.2, 3.1.3.1), encoded by AP012330_1_406.
- 3 H2O + 7,8-Dihydroneopterin 3'-triphosphate -> 3 Phosphate + 2 H+ + Dihydroneopterin in the cytosol. 2-Amino-4-hydroxy-6-(erythro-1,2,3-trihydroxypropyl) dihydropteridine triphosphate phosphohydrolase (alkaline optimum) (EC 3.1.3.2, 3.1.3.1), encoded by AP012330_1_406.
- NADP [cytosol] + NADH [cytosol] + 2 H+ [extracellular space] -> 2 H+ [cytosol] + NAD [cytosol] + NADPH [cytosol]. NAD(P) transhydrogenase (periplasm) (EC 7.1.1.1), encoded by AP012330_1_814 and AP012330_1_816.
- NAD + GTP -> H+ + NADP + GDP in the cytosol. NAD kinase (GTP) (EC 2.7.1.23), encoded by AP012330_1_1021.
- NAD + dATP -> H+ + NADP + dADP in the cytosol. NAD kinase (dATP) (EC 2.7.1.23), encoded by AP012330_1_1021.
- NAD + dGTP -> H+ + NADP + dGDP in the cytosol. NAD kinase (dGTP) (EC 2.7.1.23), encoded by AP012330_1_1021.
- NAD + dCTP -> H+ + NADP + dCDP in the cytosol. NAD kinase (dCTP) (EC 2.7.1.23), encoded by AP012330_1_1021.
- NAD + TTP -> H+ + NADP + dTDP in the cytosol. NAD kinase (dTTP) (EC 2.7.1.23), encoded by AP012330_1_1021.
- H2O + ethylphosphate -> Phosphate + Ethanol in the cytosol. alkaline phosphatase (EC 3.1.3.2, 3.1.3.1), encoded by AP012330_1_406.

Genes: AP012330_1_1021, AP012330_1_814, AP012330_1_816, AP012330_1_406

Subsystem: NAD phosphorylation and dephosphorylation